One subsystem of AGORA2 Bacteroides fragilis HMW 616, a genome-scale metabolic model of Bacteroides fragilis HMW 616, version 2.01: 12 reactions and 15 genes.

- N6-(1,2-Dicarboxyethyl)-AMP <=> AMP + Fumarate in the cytosol. adenylsuccinate lyase (EC 4.3.2.2), encoded by (HMPREF1205_RS06215 or WP_005821980.1) or (HMPREF1205_RS06215 or WP_005821980.1).
- (S)-2-[5-Amino-1-(5-phospho-D-ribosyl)imidazole-4-carboxamido]succinate <=> 5-Amino-1-(5-Phospho-D-ribosyl)imidazole-4-carboxamide + Fumarate in the cytosol. adenylosuccinate lyase (EC 4.3.2.2), encoded by (HMPREF1205_RS06215 or WP_005821980.1) or (HMPREF1205_RS06215 or WP_005821980.1).
- 10-Formyltetrahydrofolate + 5-Amino-1-(5-Phospho-D-ribosyl)imidazole-4-carboxamide <=> 5-Formamido-1-(5-phospho-D-ribosyl)imidazole-4-carboxamide + 5,6,7,8-Tetrahydrofolate in the cytosol. Phosphoribosylaminoimidazolecarboxamide Formyltransferase (EC 2.1.2.3), encoded by 1073388.3.2114_12.peg or 1073388.3.3542_12.peg.
- H2O + IMP <=> 5-Formamido-1-(5-phospho-D-ribosyl)imidazole-4-carboxamide in the cytosol. IMP Cyclohydrolase (EC 2.1.2.3, 3.5.4.10), encoded by 1073388.3.2114_12.peg or 1073388.3.3542_12.peg.
- L-glutamine + H2O + 5-Phospho-alpha-D-ribose 1-diphosphate => L-glutamate + Diphosphate + 5-Phospho-beta-D-ribosylamine in the cytosol. Glutamine Phosphoribosyldiphosphate Amidotransferase (EC 2.4.2.14), encoded by 1073388.3.2084.peg or 1073388.3.537.peg.
- ATP + Glycine + 5-Phospho-beta-D-ribosylamine => ADP + N1-(5-Phospho-D-ribosyl)glycinamide + H+ + phosphate in the cytosol. phosphoribosylglycinamide synthetase (EC 6.3.4.13), encoded by 1073388.3.4133.peg.
- 10-Formyltetrahydrofolate + N1-(5-Phospho-D-ribosyl)glycinamide => N2-Formyl-N1-(5-phospho-D-ribosyl)glycinamide + H+ + 5,6,7,8-Tetrahydrofolate in the cytosol. phosphoribosylglycinamide formyltransferase, irreversible (EC 2.1.2.2), encoded by 1073388.3.1606_4.peg or 1073388.3.4212_3.peg.
- ATP + N2-Formyl-N1-(5-phospho-D-ribosyl)glycinamide + L-glutamine + H2O => ADP + 2-(Formamido)-N1-(5-phospho-D-ribosyl)acetamidine + L-glutamate + H+ + phosphate in the cytosol. Phosphoribosylformylglycinamidine Synthase (EC 6.3.5.3), encoded by 1073388.3.2615_5_6.peg or 1073388.3.2615_5_6.peg.
- ATP + 2-(Formamido)-N1-(5-phospho-D-ribosyl)acetamidine => ADP + 5-amino-1-(5-phospho-D-ribosyl)imidazole + 2 H+ + phosphate in the cytosol. phosphoribosylaminoimidazole synthase (EC 6.3.3.1), encoded by 1073388.3.203_8.peg.
- 5-amino-1-(5-phospho-D-ribosyl)imidazole + ATP + Bicarbonate => 5-amino-1-(5-phospho-D-ribosyl)imidazole-4-carboxylate + ADP + H+ + phosphate in the cytosol. Phosphoribosylaminoimidazole carboxylase (EC 4.1.1.21), encoded by 1073388.3.3842_22.peg.
- 5-amino-1-(5-phospho-D-ribosyl)imidazole-4-carboxylate + L-aspartate + ATP => (S)-2-[5-Amino-1-(5-phospho-D-ribosyl)imidazole-4-carboxamido]succinate + ADP + H+ + phosphate in the cytosol. phosphoribosylaminoimidazolesuccinocarboxamide synthase (EC 6.3.2.6), encoded by 1073388.3.210_10.peg.
- ATP + Formate + N1-(5-Phospho-D-ribosyl)glycinamide => ADP + N2-Formyl-N1-(5-phospho-D-ribosyl)glycinamide + H+ + phosphate in the cytosol. GAR transformylase-T (EC 2.1.2.-), encoded by HMPREF1205_RS14525 or WP_005777515.1.

Subsystem: Purine synthesis